Nitrogen metabolism - Methanosarcina thermophila CHTI-55
KEGG pathway mthe00910
Organism: Methanosarcina thermophila CHTI-55 (Prokaryotes > Archaea > Methanobacteriota > Methanosarcina)
Derived from the reference map by orthology, which does not show that the pathway is active here.
Class: Metabolism > Energy metabolism

## Reactions
* Nitrogen => Ammonia. 16 ATP + Nitrogen + 8 Reduced ferredoxin + 8 H+ + 16 H2O <=> 16 Orthophosphate + 16 ADP + 8 Oxidized ferredoxin + 2 Ammonia + Hydrogen (R05185, EC 1.18.6.1). Catalysed by nitrogenase molybdenum-iron protein alpha chain: MSTHC_0637, MSTHC_0642; nitrogenase iron protein NifH: MSTHC_0643; nitrogenase molybdenum-iron protein beta chain: MSTHC_0636, MSTHC_0641.
* Ammonia => L-Glutamine. ATP + L-Glutamate + Ammonia <=> ADP + Orthophosphate + L-Glutamine (R00253, EC 6.3.1.2). Catalysed by glutamine synthetase: MSTHC_0038, MSTHC_1727.
* L-Glutamate <=> Ammonia. L-Glutamate + NAD+ + H2O <=> 2-Oxoglutarate + Ammonia + NADH + H+ (R00243, EC 1.4.1.3). Catalysed by glutamate dehydrogenase (NAD(P)+): MSTHC_2283, MSTHC_0363.
* L-Glutamate <=> Ammonia. L-Glutamate + NADP+ + H2O <=> 2-Oxoglutarate + Ammonia + NADPH + H+ (R00248, EC 1.4.1.13, 1.4.1.3). Catalysed by glutamate dehydrogenase (NAD(P)+): MSTHC_2283, MSTHC_0363; glutamate synthase (NADPH) small chain: MSTHC_0919.
* L-Glutamine => L-Glutamate. 2 L-Glutamate + NADP+ <=> L-Glutamine + 2-Oxoglutarate + NADPH + H+ (R00114, EC 1.4.1.13). Catalysed by glutamate synthase (NADPH) small chain: MSTHC_0919.
* CO2 => HCO3-. HCO3- + H+ <=> CO2 + H2O (R10092, EC 4.2.1.1). Catalysed by carbonic anhydrase: MSTHC_0132, MSTHC_1776.
* Hydroxylamine => Ammonia. Ammonia + NAD+ + H2O <=> Hydroxylamine + NADH + H+ (R00143, EC 1.7.99.1). Catalysed by hydroxylamine reductase: MSTHC_0082.

## Modules complete in this genome
* Nitrogen fixation, nitrogen => ammonia (M00175)
